Rhodopseudomonas palustris CGA009 (jmcamza/biotech-strains-gems): genome-scale metabolic model of Rhodopseudomonas palustris CGA009
File Rhodopseudomonas palustris CGA009.xml in the GitHub repository jmcamza/biotech-strains-gems.

The model has 1812 reactions, 1299 metabolites and 931 genes. Metabolites by compartment: cytosol 910, periplasm 211, extracellular space 178.
The model file names no subsystems; reactions are grouped by the subsystem or pathway that their identifiers have in BiGG, VMH, KEGG or MetaCyc, so a group may be only a fragment of its pathway.

Subsystems (reactions, genes):
- Exchange and demand reactions: 176, 0
- Cofactor and Prosthetic Group Biosynthesis: 144, 121
- Cell Envelope Biosynthesis: 131, 56
- Transport, Inner Membrane: 130, 81
- Glycerophospholipid metabolism: 130, 16
- Alternate Carbon Metabolism: 96, 81
- Transport, Outer Membrane Porin: 93, 4
- Nucleotide Salvage Pathway: 76, 55
- Transport: 68, 64
- Membrane Lipid Metabolism: 59, 40
- Inorganic Ion Transport and Metabolism: 42, 38
- Arginine and proline metabolism: 31, 26
- Lipopolysaccharide Biosynthesis / Recycling: 29, 20
- Murein Recycling: 26, 19
- Transport, extracellular: 26, 18
- Reactions with no subsystem: 25, 20
- Tyrosine, Tryptophan, and Phenylalanine Metabolism: 24, 29
- Purine and Pyrimidine Biosynthesis: 23, 24
- Oxidative Phosphorylation: 23, 27
- Transport, Outer Membrane: 22, 5
- Methionine Metabolism: 20, 22
- Valine, leucine, and isoleucine metabolism: 19, 19
- Glycolysis / Gluconeogenesis: 19, 22
- Lysine metabolism: 16, 10
- Folate Metabolism: 14, 12
- Histidine metabolism: 14, 16
- PHAs Metabolism: 14, 1
- Threonine and Lysine Metabolism: 13, 18
- Aromatic Compounds Degradation, B Ketoadipate pathway: 12, 8
- Citric Acid Cycle: 12, 11
- Murein Biosynthesis: 12, 8
- Pyruvate metabolism: 11, 16
- Cysteine Metabolism: 11, 25
- Carbohydrates and related molecules: 11, 6
- Nitrogen metabolism: 11, 16
- Amino acids and related molecules: 11, 9
- Pentose phosphate pathway: 10, 8
- Glycine and Serine Metabolism: 9, 11
- 4 hydroxyphenylacetate catabolism: 8, 8
- Amino Acid Metabolism: 8, 5
- Aromatic Compound degradation: 8, 7
- Phosphate and sulfur: 8, 2
- Anaplerotic Reactions: 7, 8
- Tyrosine metabolism: 6, 7
- Alanine and Aspartate Metabolism: 6, 9
- Lipids: 5, 2
- Butanoate metabolism: 5, 4
- Sulfur metabolism: 5, 5
- Valine, leucine and isoleucine degradation: 5, 4
- Central Metabolism: 5, 9
- Vitamins and Cofactor Biosynthesis: 4, 4
- Methylglyoxal Metabolism: 4, 9
- NAD Metabolism: 4, 3
- Fatty Acid Degradation: 3, 4
- Propanoate metabolism: 3, 6
- Nucleotide Metabolism: 3, 3
- TCA cycle: 3, 3
- Glycine, serine and threonine metabolism: 3, 3
- Aromatic Compounds Degradation, Toluene Pathway: 3, 2
- Putative Transporters: 3, 1
- Polyprenyl Metabolism: 3, 2
- Fatty acid activation: 3, 5
- Fructose and mannose metabolism: 3, 4
- Glutamate metabolism: 3, 7
- Glycine, serine, alanine, and threonine metabolism: 3, 5
- Energy Metabolism: 3, 6
- Nucleotides: 2, 3
- Glycerolipid metabolism: 2, 3
- Redox Metabolism: 2, 3
- Tryptophan metabolism: 2, 2
- Alternate Carbon and Nitrogen source, Amines and Polyamines Metabolism: 2, 2
- Other Amino Acid Metabolism: 2, 3
- Folate biosynthesis: 2, 0
- Pyrimidine catabolism: 2, 1
- Riboflavin metabolism: 2, 2
- Galactose metabolism: 2, 0
- Glyoxylate and dicarboxylate metabolism: 2, 6
- Glyoxylate Metabolism: 2, 1
- Calvin cycle/Pentose phosphate pathway: 2, 1
- Glutathione metabolism: 2, 1
- Terpenoid backbone biosynthesis: 2, 2
- Biomass and maintenance functions: 2, 2
- Gluconeogenesis: 2, 1
- Respiration: 2, 2
- Nucleotides and nucleic acids: 2, 3
- Pyrimidine metabolism: 2, 1
- Benzoate degradation: 1, 2
- Urea cycle and metabolism of amino groups: 1, 1
- Aminosugars metabolism: 1, 0
- Carbohydrate Metabolism: 1, 0
- Coenzymes and prosthetic groups: 1, 1
- Stickland Reaction: 1, 1
- Purine metabolism: 1, 0
- Methane metabolism: 1, 6
- Membrane bioenergetics: 1, 0
- Photosynthesis: 1, 0
- Glycolysis: 1, 0
- One carbon pool by folate: 1, 0
- Membrane Metabolism: 1, 0
- Channel-type facilitator: 1, 5
- Starch and sucrose metabolism: 1, 1
- 1 2 Propanediol Catabolism: 1, 1
- Inositol Metabolism: 1, 1
- Other: 1, 0
- Nitrite metabolism: 1, 0
- Fatty Acid Metabolism: 1, 0
- Vitamin B6 metabolism: 1, 1
- Carbon fixation: 1, 2
- Secondary transporters: 1, 0
- Alanine, aspartate and glutamate metabolism: 1, 1
- Oxidoreduction of electron transfer metabolites: 1, 1
- SUCC transport: 1, 1
- SUC transport: 1, 0
- Lipopolysaccharide biosynthesis: 1, 1
- Cofactor and Prosthetic Group Metabolism: 1, 3
- ATP-driven transport: 1, 5
- UREA CYCLE: 1, 7
- Transport, ABC system: 1, 5

Biomass reaction Biomass reaction: 0.000223 10-Formyltetrahydrofolate [cytosol] + 0.513689 L-Alanine [cytosol] + 0.000223 S-Adenosyl-L-methionine [cytosol] + 0.295792 L-Arginine [cytosol] + 0.241055 L-Asparagine [cytosol] + 0.241055 L-Aspartate [cytosol] + 54.1248 ATP [cytosol] + 0.005205 Calcium [cytosol] + 0.005205 Chloride [cytosol] + 0.000576 Coenzyme A [cytosol] + 0.0001 Co2+ [cytosol] + 0.133508 CTP [cytosol] + 0.000709 Cu2+ [cytosol] + 0.09158 L-Cysteine [cytosol] + 0.026166 DATP [cytosol] + 0.027017 DCTP [cytosol] + 0.027017 DGTP [cytosol] + 0.026166 DTTP [cytosol] + 0.000223 Flavin adenine dinucleotide oxidized [cytosol] + 0.006715 Fe2+ [cytosol] + 0.007808 Fe3+ [cytosol] + 0.26316 L-Glutamine [cytosol] + 0.26316 L-Glutamate [cytosol] + 0.612638 Glycine [cytosol] + 0.215096 GTP [cytosol] + 48.6015 H2O [cytosol] + 0.094738 L-Histidine [cytosol] + 0.290529 L-Isoleucine [cytosol] + 0.195193 Potassium [cytosol] + 0.019456 KDO(2)-lipid IV(A) [periplasm] + 0.450531 L-Leucine [cytosol] + 0.343161 L-Lysine [cytosol] + 0.153686 L-Methionine [cytosol] + 0.008675 Magnesium [cytosol] + 0.000223 5,10-Methylenetetrahydrofolate [cytosol] + 0.000691 Mn2+ [cytosol] + 0.0001 Menaquinol 8 [cytosol] + 0.013894 Two disacharide linked murein units, pentapeptide crosslinked tetrapeptide (A2pm->D-ala) (middle of chain) [periplasm] + 0.001831 Nicotinamide adenine dinucleotide [cytosol] + 0.000447 Nicotinamide adenine dinucleotide phosphate [cytosol] + 0.017868 Phosphatidylethanolamine (dihexadecanoyl, n-C16:0) [cytosol] + 0.045946 Phosphatidylethanolamine (dihexadecanoyl, n-C16:0) [periplasm] + 0.054154 Phosphatidylethanolamine (dihexadec-9enoyl, n-C16:1) [cytosol] + 0.02106 Phosphatidylethanolamine (dihexadec-9enoyl, n-C16:1) [periplasm] + 0.185265 L-Phenylalanine [cytosol] + 0.000223 Protoheme [cytosol] + 0.221055 L-Proline [cytosol] + 0.000223 Pyridoxal 5'-phosphate [cytosol] + 0.000223 Riboflavin [cytosol] + 0.215792 L-Serine [cytosol] + 0.000223 Siroheme [cytosol] + 0.004338 Sulfate [cytosol] + 0.000223 5,6,7,8-Tetrahydrofolate [cytosol] + 0.000223 Thiamine diphosphate [cytosol] + 0.253687 L-Threonine [cytosol] + 0.056843 L-Tryptophan [cytosol] + 0.137896 L-Tyrosine [cytosol] + 0.144104 UTP [cytosol] + 0.423162 L-Valine [cytosol] + 0.000341 Zinc [cytosol] => 53.95 ADP [cytosol] + 53.95 H+ [cytosol] + 53.9457 Phosphate [cytosol] + 0.773903 Diphosphate [cytosol]